One subsystem of 40545.0 (lanl/friendlyNets), a genome-scale metabolic model of Sutterella wadsworthensis: 3 reactions and 2 genes.
The model file names no subsystems; reactions are grouped by the subsystem or pathway that their identifiers have in BiGG, VMH, KEGG or MetaCyc, so a group may be only a fragment of its pathway.

reaction | equation | compartment | EC | gene rule | PMID
L-lysine carboxy-lyase (cadaverine-forming) | L-Lysine + H+ → CO2 + Cadaverine | cytosol | 4.1.1.18 | QQS90153.1 | -
Butanoyl-CoA:acetoacetate CoA-transferase | Acetoacetate + Butyryl-CoA ⇌ Butyrate + Acetoacetyl-CoA | cytosol | 2.8.3.9 | QQS90435.1 or QQS90435.1 | -
6-Amino-2-oxohexanoate cyclation | 2-Oxo-6-aminocaproate → delta1-Piperideine-2-carboxylate + H2O + H+ | cytosol | - | - | -

Genes: QQS90153.1, QQS90435.1

Subsystem: Lysine degradation